EXTRACELLULAR EXCHANGE in an organism or community that the file does not name
Subsystem of AUG25_reduced_model_CF_WT_P6_Bio141 (LewisLabUCSD/iCHO3K), a genome-scale metabolic model of an organism or community that the file does not name. It holds 109 reactions.

Boundary reactions, extracellular space, leaves the system: 11-Dehydro-thromboxane B2; 7,8-dihydrobiopterin; dopamine-3-o-glucuronide; dopamine-4-o-glucuronide; 5-s-cysteinylglycine dopa; n-acetylneuraminate; keto-phenylpyruvate; 5beta-cholestane-3alpha,7alpha,26-triol; 1 methylnicotinamide c7h9n2o; 2 hydroxybutyrate c4h7o3; 2-hydroxyphenylacetate; 3,4-dihydroxyphenylethyleneglycol; 3',5'-cyclic gmp; 4-aminobutanal; 5-oxoproline; acetate; Acetone; n-acetyl-d-glucosamine; 1-alkyl 2-lysoglycerol 3-phosphocholine; beta-alanine; l-alanine; (r)-3-hydroxybutanoate; bilirubin beta-diglucuronide; (5z,9e,14z)-(8xi,11r,12s)-11,12-epoxy-8-hydroxyicosa-5,9,14-trienoate; camp c10h11n5o6p; alloxan; citrate; carbon monoxide; creatine cytosol; cervonic acid, c22:6 n-3; chondroitin sulfate e (galnac4,6dis-glca) proteoglycan; formate; (gal)3 (glc)1 (glcnac)2 (lfuc)3 (cer)1 (14); galactitol; d-glucuronate; l-glutamate(1-); glycine; (s)-glycerate; oxidized glutathione; guanine; apoa1; lactose-6p; galactosylglycerol; prostaglandin a2; prostaglandin e3; hypoxanthine; l-iduronate; (r)-lactate; (s)-lactate; l-cystine; d-mannose; nicotinamide; 9-o-acetylated gd3; oxalate; 1-alkyl 2-acteylglycerol 3-phosphocholine; prostaglandin-b2; prostaglandin e1; 5-phospho-alpha-d-ribose 1-diphosphate; ubiquinone-10; (s)-3-sulfonatolactate(2-); thymine c5h6n2o2; thiosulfate; uracil; urate c5h4n4o3; urea ch4n2o; omega hydroxy dodecanoate (n-c12:0); omega hydroxy tetradecanoate (n-c14:0); choline c5h14no; cholate c; n(1)-acetylspermidine; 11-cis-eicosenoate; 5-s-glutathionyl-dopamine; 18r-hydroxy-5z,8z,11z,14z,16e-eicosapentaenoic acid; 3-hydroxy butyryl carnitine; 3-hydroxydodecanoylcarnitine; 3-hydroxydecanoylcarnitine; 3-hydroxyhexadecanoylcarnitine; 3-hydroxy-tetradecanoyl carnitine; tiglyl carnitine; (e)-2-methylbut-2-enoyl carnitin; isovaleryl carnitine; trans-delta-2-heptadecanoic acid.

Boundary reactions, extracellular space, enters the system: trans 4 hydroxy l proline c5h9no3; l-argininium(1+); l-asparagine; l-aspartate(1-); l-cysteine; d-glucose; l-glutamine; l-histidine; l-isoleucine; l-leucine; l-lysinium(1+); l-methionine; ammonium; l-phenylalanine; l-proline; pyruvate; l-serine; l-threonine; l-tryptophan; l-tyrosine; l-valine.

Boundary reactions, extracellular space, both ways: ethanol; proton; h2o; bicarbonate; o2; phosphate; sulfate.